Recon3D_copy (cdanielmachado/fluxbound), a genome-scale metabolic model of Homo sapiens: subsystems with one or two reactions
The model file names no subsystems; reactions are grouped by the subsystem or pathway that their identifiers have in BiGG, VMH, KEGG or MetaCyc, so a group may be only a fragment of its pathway.

Murein Recycling
1. N-acetylglucosamine kinase, EC 2.7.1.59
   N-Acetyl-D-glucosamine + ATP => N-Acetyl-D-glucosamine 6-phosphate + ADP + H+  (cytosol)
   Genes: NAGK

Aminosugars metabolism
1. N acetylglucosamine 6 phosphate synthase, EC 2.3.1.4
   Acetyl-CoA + D-Glucosamine 6-phosphate => N-Acetyl-D-glucosamine 6-phosphate + Coenzyme A + H+  (cytosol)
   Genes: GNPNAT1
2. Phosphoacetylglucosamine mutase, EC 5.4.2.3
   N-Acetyl-D-glucosamine 6-phosphate <=> N-Acetyl-D-glucosamine 1-phosphate  (cytosol)
   Genes: PGM3

IMP Biosynthesis
1. Phosphoribosylaminoimidazole carboxylase, EC 4.1.1.21
   5-amino-1-(5-phospho-D-ribosyl)imidazole + CO2 <=> 5-amino-1-(5-phospho-D-ribosyl)imidazole-4-carboxylate + H+  (cytosol)
   Genes: PAICS

Alkaloid biosynthesis II
1. Carboxylesterase (cocaine) (er), EC 3.1.1.84
   Cocaine + H2O => Benzoate + Ecgonine methyl ester + H+  (endoplasmic reticulum)
   Genes: CES2

D-arg and D-orn metabolism
1. D-arginine oxidase, perixosomal, EC 1.4.3.3
   D-Arginine + H2O + O2 => 2-Oxoarginine + Hydrogen peroxide + Ammonium  (peroxisome/glyoxysome)
   Genes: DAO
2. D-ornithine oxidase, perixosomal, EC 1.4.3.3
   H2O + O2 + D-Ornithine => 5-Amino-2-oxopentanoate + Hydrogen peroxide + Ammonium  (peroxisome/glyoxysome)
   Genes: DAO

Pyrimidine Biosynthesis
1. Dihydoorotic acid dehydrogenase (quinone10)
   (S)-Dihydroorotate [cytosol] + Ubiquinone-10 [mitochondria] => Orotate [cytosol] + Ubiquinol-10 [mitochondria]
   Genes: DHODH

Methane metabolism
1. Formate dehydrogenase, EC 1.2.1.2
   Formate + Nicotinamide adenine dinucleotide => CO2 + Nicotinamide adenine dinucleotide - reduced  (cytosol)
   Genes: ALDH1L1

(aminomethyl)phosphonate degradation
1. Inorganic diphosphatase, endoplasmic reticulum, EC 3.6.1.1
   H2O + Diphosphate => H+ + 2 Phosphate  (endoplasmic reticulum)
   Genes: G6PC1 or G6PC3 or G6PC2
2. Inorganic diphosphatase, nuclear, EC 3.6.1.1
   H2O + Diphosphate => H+ + 2 Phosphate  (nucleus)

Nucleotide sugar metabolism
1. UDP-D-glucuronate decarboxylase, Golgi apparatus, EC 4.1.1.35
   H+ + UDP-D-glucuronate => CO2 + UDP-D-xylose  (golgi apparatus)
   Genes: UXS1

Porphyrin and chlorophyll metabolism
1. Fe(II):oxygen oxidoreductase Porphyrin and chlorophyll metabolism EC:1.16.3.1
   4 Fe2+ + 4 H+ + O2 => 4 Iron (Fe3+) + 2 H2O  (extracellular space)
   Genes: CP or (FTL and FTH1 and CP) or FTMT
2. Protoporphyrinogen oxidase (aerobic)
   3 O2 + Protoporphyrinogen IX => 3 Hydrogen peroxide + Protoporphyrin  (cytosol)
   Genes: PPOX

Amino acids and related molecules
1. Gamma glutamyltransferase, EC 3.4.19.13
   Reduced glutathione + H2O <=> Cys Gly + L-Glutamate  (extracellular space)
   Genes: LOC102724197 or GGT6 or GGT1 or GGT7 or GGT5 or GGT2P or GGTLC1 or (LOC102724197 and GGTLC2) or (GGT6 and GGTLC2) or (GGT1 and GGTLC2) or (GGT7 and GGTLC2) or (GGT5 and GGTLC2) or (GGT2P and GGTLC2) or (GGTLC2 and GGTLC1)

Alanine, aspartate and glutamate metabolism
1. Serine-pyruvate aminotransferase, EC 2.6.1.51
   Pyruvate + L-Serine => L-Alanine + Hydroxypyruvate  (cytosol)
   Genes: AGXT

One carbon pool by folate
1. Dihydrofolate reductase (NAD+), EC 1.5.1.3
   7,8-Dihydrofolate + H+ + Nicotinamide adenine dinucleotide - reduced => Nicotinamide adenine dinucleotide + 5,6,7,8-Tetrahydrofolate  (cytosol)
   Genes: DHFR
2. Fldact
   Formaldehyde + 5,6,7,8-Tetrahydrofolate => H2O + 5,10-Methylenetetrahydrofolate  (cytosol)

Homogentisate Pathway
1. L-Phenylalanine,tetrahydrobiopterin:oxygen oxidoreductase (4-hydroxylating) Phenylalanine, tyrosine and tryptophan biosynthesis EC:1.14.16.1, EC 1.14.16.4
   O2 + L-Phenylalanine + Tetrahydrobiopterin => 6,7-Dihydrobiopterin + H2O + L-Tyrosine  (cytosol)
   Genes: PAH

Lysine degradation
1. 2-Oxoadipate:lipoamde 2-oxidoreductase(decarboxylating and acceptor-succinylating) Lysine degradation EC:1.2.4.2
   2 Oxoadipate + H+ + Lipoamide => S-Glutaryldihydrolipoamide + CO2  (mitochondria)
   Genes: OGDH
2. Glutaryl-CoA:dihydrolipoamide S-succinyltransferase Lysine degradation EC:2.3.1.61
   S-Glutaryldihydrolipoamide + Coenzyme A => Dihydrolipoamide + Glutaryl-CoA mitochondria  (mitochondria)
   Genes: DLST

Valine, leucine and isoleucine degradation
1. (S)-Methylmalonate semialdehyde:NAD+ oxidoreductase Valine, leucine and isoleucine degradation EC:1.2.1.3
   2-Methyl-3-oxopropanoate + H2O + Nicotinamide adenine dinucleotide <=> Methylmalonate + 2 H+ + Nicotinamide adenine dinucleotide - reduced  (cytosol)
   Genes: ALDH3A2 or ALDH2 or ALDH1B1 or ALDH9A1 or ALDH7A1
2. 3-methylbutanoyl-CoA:enzyme N6-(dihydrolipoyl)lysine S-(3-methylbutanoyl)transferase Valine, leucine and isoleucine degradation EC:2.3.1.168
   S-(3-Methylbutanoyl)-dihydrolipoamide + Coenzyme A => Dihydrolipoamide + Isovaleryl-CoA  (mitochondria)
   Genes: DBT

Cyanoamino acid metabolism
1. (5-Glutamyl)-peptide:amino-acid 5-glutamyltransferase Cyanoamino acid metabolism EC:2.3.2.2
   L-3-Cyanoalanine + L-Glutamate + H+ => Gamma-Glutamyl-beta-cyanoalanine + H2O  (extracellular space)
   Genes: LOC102724197 or GGT6 or GGT1 or GGT7 or GGT5 or GGT2P or GGTLC1 or (LOC102724197 and GGTLC2) or (GGT6 and GGTLC2) or (GGT1 and GGTLC2) or (GGT7 and GGTLC2) or (GGT5 and GGTLC2) or (GGT2P and GGTLC2) or (GGTLC2 and GGTLC1)

lactose degradation II
1. 3-Ketolactose galactohydrolase Galactose metabolism EC:3.2.1.23
   3-Ketolactose + H2O => 3-Keto-beta-D-galactose + D-Glucose  (extracellular space)
   Genes: GLB1

Nucleotide interconversion
1. Guanosine aminohydrolase EC:3.5.4.15
   Guanosine + H2O + H+ <=> Ammonium + Xanthosine  (cytosol)

Vitamin B2 metabolism
1. FAD diphosphatase, EC 3.6.1.18, 3.6.1.9
   Flavin adenine dinucleotide oxidized + H2O => AMP + FMN + 2 H+  (extracellular space)
   Genes: ENPP1

Squalene and cholesterol synthesis
1. Desmosterol Reductase
   Desmosterol; 3beta-cholesta-5,24-dien-3-ol + H+ + Nicotinamide adenine dinucleotide phosphate - reduced => Chsterol c + Nicotinamide adenine dinucleotide phosphate  (endoplasmic reticulum)
   Genes: DHCR24

Channel-type facilitator
1. Potassium transport out via proton antiport
   H+ [extracellular space] + Potassium [cytosol] <=> H+ [cytosol] + Potassium [extracellular space]
2. Cation Diffusion Facilitator (Cdf) Tcdb:2.A.4.2.3
   Zinc [cytosol] => Zinc [extracellular space]
   Genes: SLC30A1

Hippurate metabolism
1. Benzoyl Coenzyme A Formation
   ATP + Benzoate + Coenzyme A => AMP + Benzoyl Coenzyme A + Diphosphate  (mitochondria)
2. Hippurate (Benzoylglycinate) Formation
   Benzoyl Coenzyme A + Glycine => N-Benzoylglycine + Coenzyme A + H+  (mitochondria)

Nucleotide Metabolism
1. CTP synthase  NH3, EC 6.3.4.2
   ATP + Ammonium + UTP => ADP + CTP + 2 H+ + Phosphate  (cytosol)
   Genes: CTPS1 or CTPS2
2. Nucleoside-Triphosphate Diphosphatase
   ATP + H2O => AMP + H+ + Diphosphate  (mitochondria)
   Genes: ITPA

Membrane Lipid Metabolism
1. Acetyl-CoA carboxylase, EC 6.4.1.2
   Acetyl-CoA + ATP + Bicarbonate => ADP + H+ + Malonyl CoA + Phosphate  (cytosol)
   Genes: ACACA or ACACA or (ACACA and ACACB) or (ACACA and ACACB) or ACACA or (ACACB and ACACA) or (ACACA and ACACB) or ACACA or (ACACA and ACACB) or ACACA
2. Acetyl-CoA C-acetyltransferase, EC 2.3.1.9
   2 Acetyl-CoA <=> Acetoacetyl-CoA + Coenzyme A  (cytosol)
   Genes: ACAT2

ARG transport
1. Arginine/ornithine antiporter
   L-Arginine [extracellular space] + Ornithine [cytosol] <=> L-Arginine [cytosol] + Ornithine [extracellular space]
   Genes: SLC7A6

Lipid Metabolism
1. Transport by Glut-5 Transporter into Extracellular Space
   D-Glucarate [extracellular space] <=> D-Glucarate [cytosol]
   Genes: SLC2A5

SOB reactions
1. Butyrate transport (diffusion)
   Butyrate (n-C4:0) [extracellular space] <=> Butyrate (n-C4:0) [cytosol]
   Genes: SLC27A6 or FABP3 or SLC27A1 or CD36 or SLC27A3 or FABP2 or FABP1 or FABP7 or FABP5 or SLC27A4 or FABP6 or FABP4 or FABP12 or FABP9

Xylose Metabolism
1. Xylose reductase, EC 1.1.1.307, 1.1.1.21
   H+ + Nicotinamide adenine dinucleotide phosphate - reduced + D-Xylose <=> Nicotinamide adenine dinucleotide phosphate + Xylitol  (cytosol)
   Genes: AKR1B1 or AKR1B10

Other Amino Acid Metabolism
1. Choline dehydrogenase, EC 1.1.1.1
   Choline + Nicotinamide adenine dinucleotide => Betaine aldehyde + H+ + Nicotinamide adenine dinucleotide - reduced  (cytosol)
   Genes: CHDH

Aromatic Acid Breakdown
1. Aldehyde dehydrogenase  4 hydroxyphenylacetaldehyde  NAD, EC 1.2.1.53
   4-Hydroxyphenylacetaldehyde + H2O + Nicotinamide adenine dinucleotide => 4-Hydroxyphenylacetate + 2 H+ + Nicotinamide adenine dinucleotide - reduced  (cytosol)
   Genes: ALDH3B1 or ALDH3A1 or ALDH3B2 or ALDH1A3
2. Aldehyde dehydrogenase  3 4 dihydroxyphenylacetaldehyde  NAD, EC 1.2.1.5, 1.2.1.29, 1.2.1.3
   3,4-Dihydroxyphenylacetaldehyde + H2O + Nicotinamide adenine dinucleotide => 3-4-Dihydroxyphenylacetate + 2 H+ + Nicotinamide adenine dinucleotide - reduced  (cytosol)
   Genes: ALDH3A1 or ALDH3B2 or ALDH1A3 or ALDH3B1

Sulfite metabolism
1. 3-Mercaptopyruvate:Cyanide Sulfurtransferase
   Mercaptopyruvate + Sulfite => Pyruvate + Thiosulfate  (cytosol)
   Genes: MPST or TST

BLOOD GROUP SYNTHESIS
1. 3-Galactosyl-N-Acetylglucosaminide 4-Alpha-L-Fucosyltransferase
   Type IH glycolipid + GDP-L-fucose => Lea glycolipid + GDP  (golgi apparatus)
   Genes: FUT5 or FUT6 or FUT3
2. HMR 8287
   Type IIH glycolipid + GDP-L-fucose => Lea glycolipid + GDP  (golgi apparatus)
   Genes: FUT9

Protein formation
1. PROTEIN BS
   0.6 L-Alanine + 0.377 L-Arginine + 0.2881 L-Asparagine + 0.359 L-Aspartate + 0.145 L-Cysteine + 0.322 L-Glutamine + 0.386 L-Glutamate + 0.538 Glycine + 0.143 L-Histidine + 0.324 L-Isoleucine + 0.564 L-Leucine + 0.57 L-Lysine + 0.138 L-Methionine + 0.219 L-Phenylalanine + 0.313 L-Proline + 0.43 L-Serine + 0.386 L-Threonine + 0.044 L-Tryptophan + 0.182 L-Tyrosine + 0.416 L-Valine => protein  (cytosol)

Vitamin B12 metabolism
1. NADH:cob(III)alamine oxidoreductase, EC 1.16.1.3
   2 Aquacob(III)alamin + H+ + Nicotinamide adenine dinucleotide - reduced => 2 Cob II alamin C62H88CoN13O14P + 2 H2O + Nicotinamide adenine dinucleotide  (cytosol)

Polyprenyl Metabolism
1. Decaprenyl synthase, EC 2.5.1.91
   Farnesyl diphosphate + 7 Isopentenyl diphosphate => All trans Decaprenyl diphosphate + 7 Diphosphate  (cytosol)

Cytochrome metabolism
1. Fatty Acid Omega-Hydroxylase
   Hexadecanoate (n-C16:0) + Nicotinamide adenine dinucleotide phosphate - reduced + O2 => H2O + Nicotinamide adenine dinucleotide phosphate + Omega hydroxy hexadecanoate (n-C16:0)  (cytosol)
   Genes: CYP4A11

Purine synthesis
1. Adenosine kinase
   Adenosine + GTP => AMP + GDP + H+  (cytosol)
2. Adenosine kinase
   Adenosine + DGTP => AMP + DGDP + H+  (cytosol)

Putative Transporters
1. 3-(3-hydroxyphenyl)propionate transport via proton symport, reversible
   3-(3-hydroxy-phenyl)propionate [extracellular space] + H+ [extracellular space] <=> 3-(3-hydroxy-phenyl)propionate [cytosol] + H+ [cytosol]

CoA Biosynthesis
1. 4'-Phosphopantothenate:L-cysteine ligase, EC 6.3.2.5
   D-4'-Phosphopantothenate + ATP + L-Cysteine => N-((R)-4-Phosphopantothenoyl)-L-cysteine + AMP + H+ + Diphosphate  (cytosol)
   Genes: PPCS

Inorganic Ion Transport and Metabolism
1. Ferroxidase, EC 1.16.3.1
   4 Fe2+ + 4 H+ + O2 => 4 Iron (Fe3+) + 2 H2O  (cytosol)
   Genes: HEPH

Glyoxylate Metabolism
1. Glycerate kinase, EC 2.7.1.31
   ATP + (R)-Glycerate => 3-Phospho-D-glycerate + ADP + H+  (cytosol)
   Genes: GLYCTK
2. Glycolate dehydrogenase (NADP), EC 1.1.1.79
   Glyoxylate + H+ + Nicotinamide adenine dinucleotide phosphate - reduced => Glycolate + Nicotinamide adenine dinucleotide phosphate  (cytosol)
   Genes: GRHPR

Central Metabolism
1. Glycerol-3-phosphate dehydrogenase (FAD), EC 1.1.99.5, 1.1.5.3
   Flavin adenine dinucleotide oxidized + Glycerol 3-phosphate => Dihydroxyacetone phosphate + Flavin adenine dinucleotide reduced  (cytosol)
   Genes: GPD2

Aromatic Compounds Degradation, B Ketoadipate pathway
1. 4-Coumarate:Coa Ligase (AMP-Forming), EC 6.2.1.12
   Trans 4 Hydroxycinnamate + ATP + Coenzyme A => AMP + P coumaroyl CoA + Diphosphate  (cytosol)

Phospholipid Metabolism
1. 5 diphosphoinositol 1 2 3 4 6 pentakisphosphate synthase, EC 2.7.4.21
   ATP + Myo-Inositol hexakisphosphate => ADP + 5 Diphosphoinositol pentakisphosphate  (cytosol)
   Genes: IP6K2 or PPIP5K2 or IP6K3 or PPIP5K1 or IP6K1

SPERMINE DEGRADATION
1. Spermine oxidase
   H2O + O2 + Spermine => Beta-Aminopropion aldehyde + Hydrogen peroxide + Spermidine  (cytosol)

NAD Biosynthesis
1. NAD synthase  nh3   nuclear, EC 6.3.5.1, 6.3.1.5
   ATP + Deamino-NAD+ + Ammonium => AMP + H+ + Nicotinamide adenine dinucleotide + Diphosphate  (nucleus)
   Genes: NADSYN1

Amino acid metabolism: Proline and Arginine metabolism
1. Prolyl 4-hydroxylase, EC 1.14.11.2
   2-Oxoglutarate + O2 + L-Proline => Trans 4 Hydroxy L proline + CO2 + Succinate  (cytosol)
   Genes: P4HA2 or P4HA1 or P4HA3

LIPOATE METABOLISM
1. Dihydrolipoyl Dehydrogenase
   H+ + Lipoate + Nicotinamide adenine dinucleotide - reduced <=> Dihydrolipoamide + Nicotinamide adenine dinucleotide  (cytosol)
   Genes: DLD

Redox Metabolism
1. Formyl coa hydrolase, EC 3.1.2.10
   Formyl-CoA(4-) + H2O => Coenzyme A + Formate + H+  (cytosol)
2. Peroxidase (multiple substrates), EC 1.11.1.7, 1.11.1.21, 1.11.1.6
   Hydrogen peroxide + Methanol => Formaldehyde + 2 H2O  (cytosol)
   Genes: EPX or PRDX6

Proline Metabolism
1. L glutamate 5 semialdehyde dehydratase  reversible  mitochondrial
   L-Glutamate 5-semialdehyde <=> 1-Pyrroline-5-carboxylate + H2O + H+  (mitochondria)

Tyr, Phe, Trp Biosynthesis
1. L-Phenylalanine,tetrahydrobiopterin:oxygen oxidoreductase (4-hydroxylating)
   O2 + L-Phenylalanine + Tetrahydrobiopterin => Tetrahydrobiopterin-4a-carbinolamine + L-Tyrosine  (cytosol)
   Genes: PAH

Nucleotides and nucleic acids
1. Deoxycytidine kinase, EC 2.7.1.74, 2.7.1.145, 2.7.1.213
   ATP + Deoxycytidine => ADP + DCMP + H+  (cytosol)
   Genes: DCK

Nicotinate and nicotinamide metabolism
1. NAPRTase (rev), EC 2.4.2.11
   H+ + Nicotinate + 5-Phospho-alpha-D-ribose 1-diphosphate <=> Nicotinate D-ribonucleotide + Diphosphate  (cytosol)
   Genes: NAPRT or QPRT

Alternate Carbon and Nitrogen source, Amines and Polyamines Metabolism
1. Betaine-aldehyde dehydrogenase, EC 1.2.1.8
   Betaine aldehyde + H2O + Nicotinamide adenine dinucleotide phosphate <=> Glycine betaine + 2 H+ + Nicotinamide adenine dinucleotide phosphate - reduced  (cytosol)
   Genes: ALDH7A1

Folate biosynthesis
1. 2-Amino-4-hydroxy-6-(erythro-1,2,3-trihydroxypropyl) dihydropteridine triphosphate phosphohydrolase (alkaline optimum) Folate biosynthesis EC:3.1.3.1
   2-Amino-4-hydroxy-6-(erythro-1,2,3-trihydroxypropyl)dihydropteridine triphosphate + 3 H2O <=> Dihydroneopterin + 2 H+ + 3 Phosphate  (extracellular space)
   Genes: ALPL